Generated by homology with MetaCyc database (JunGeng/Microbiota-D3): adenosine ribonucleotides de novo biosynthesis
Organism: Turicibacter sanguinis
3 reactions and 3 genes.

- GTP + IMP + L-aspartate -> adenylo-succinate + GDP + 2 H+ + phosphate in the system. adenylosuccinate synthetase;adenylosuccinate synthase (EC 6.3.4.4), encoded by WP_055245016.1.
- adenylo-succinate <-> AMP + fumarate in the system. adenylosuccinate lyase (EC 4.3.2.2), encoded by WP_055277715.1.
- AMP + ATP <-> 2 ADP in the system. adenylate kinase;AMP kinase (EC 2.7.4.3), encoded by WP_055242991.1.

Genes: WP_055277715.1, WP_055245016.1, WP_055242991.1